One subsystem of AGORA 1.03 Streptococcus infantis ATCC 700779, a genome-scale metabolic model of Streptococcus infantis ATCC 700779: 7 reactions and 6 genes.

reaction | equation | compartment | EC | gene rule | PMID
2-Hydroxybutyrate:NAD+ Oxidoreductase | 2-Hydroxybutyrate + NAD+ <-> 2-Oxobutanoate + H+ + NADH | cytosol | 1.1.1.27 | g.3632.peg.30 | -
2-Oxobutanoate formate lyase | 2-Oxobutanoate + CoA -> Formate + Propanoyl-CoA | cytosol | 2.3.1, 2.3.1.54 | g.3632.peg.1097 | -
Phosphate acetyltransferase | phosphate + Propanoyl-CoA -> CoA + Propanoyl phosphate | cytosol | 2.3.1.222, 2.3.1.8 | g.3632.peg.788 | -
Propionate kinase | ADP + Propanoyl phosphate <-> ATP + propionate | cytosol | 2.7.2.15 | g.3632.peg.385 | -
S 2 Methyl 3 oxopropanoyl CoA pyruvate carboxyltransferase | (S)-methylmalonyl-CoA(5-) + pyruvate <-> Oxaloacetate + Propanoyl-CoA | cytosol | - | g.3632.peg.41 | -
Malonyl CoA pyruvate carboxytransferase | Malonyl-CoA + pyruvate <-> Acetyl-CoA + Oxaloacetate | cytosol | - | g.3632.peg.41 | -
3-Oxopropanoate:NADP+ oxidoreductase (decarboxylating, CoA-acetylating) | CoA + 3-oxopropanoate + NADP+ <-> H+ + Malonyl-CoA + NADPH | cytosol | - | g.3632.peg.59 | -

Genes: g.3632.peg.30, g.3632.peg.41, g.3632.peg.59, g.3632.peg.1097, g.3632.peg.385, g.3632.peg.788

Subsystem: Propanoate metabolism